One subsystem of Path2Models BMID000000140976, a genome-scale metabolic model of Mesorhizobium ciceri bv. biserrulae (strain HAMBI 2942 / LMG 23838 / WSM1271): 1 reaction and 7 genes.
The model assigns no subsystems; reactions are grouped by the KEGG pathway of their KEGG reaction, so a group may be only a fragment of its pathway. Arrows are two-way because the pipeline did not curate directions.

1. Acetyl-CoA:carbon-dioxide ligase (ADP-forming), EC 6.4.1.2
   H(+) + malonyl-CoA(5-) + ADP + phosphate <-> acetyl-CoA(4-) + ATP + bicarbonate  (intracellular)
   Genes: Mesci_0452 or Mesci_1504 or Mesci_3557 or Mesci_3558 or Mesci_5404 or Mesci_6224 or Mesci_6225

Subsystem: Tetracycline biosynthesis